Transport, extracellular in Bifidobacterium breve NCFB 2258
Subsystem of AGORA2 Bifidobacterium breve NCFB 2258, a genome-scale metabolic model of Bifidobacterium breve NCFB 2258, version 2.01. It holds 146 reactions and 71 genes.

- (S)-propane-1,2-diol [extracellular space] ⇌ (S)-propane-1,2-diol [cytosol]. S-Propane-1,2-diol facilitated transport, no gene assigned.
- 4-Aminobenzoate [extracellular space] + H+ [extracellular space] → 4-Aminobenzoate [cytosol] + H+ [cytosol]. 4-aminobenzoic acid transport via proton symport, no gene assigned.
- Acetaldehyde [extracellular space] ⇌ Acetaldehyde [cytosol]. Acetaldehyde Reversible Transport, no gene assigned. MetaNetX MNXR95212.
- N-acetyl-D-glucosamine [extracellular space] + Phosphoenolpyruvate [cytosol] → N-acetyl-D-glucosamine 6-phosphate(2-) [cytosol] + Pyruvate [cytosol]. N-Acetyl-D-glucosamine transport via PEP:Pyr PTS (EC 2.7.1.69), encoded by B2258_RS00790 and (B2258_RS08930 or B2258_RS09510) and unknown gene and (B2258_RS09510 or B2258_RS08930). MetaNetX MNXR81468.
- Acetate [extracellular space] ⇌ Acetate [cytosol]. acetate transporter, no gene assigned.
- Adenine [extracellular space] + H+ [extracellular space] → Adenine [cytosol] + H+ [cytosol]. adenine transport in via proton symport, no gene assigned.
- L-alanyl-L-aspartate [extracellular space] + ATP [cytosol] + H2O [cytosol] → ADP [cytosol] + L-alanyl-L-aspartate [cytosol] + H+ [cytosol] + phosphate [cytosol]. L-alanyl-L-aspartate transport via ABC system, encoded by (B2258_RS00710 or B2258_RS02440) or B2258_RS09265 or (B2258_RS02565 or B2258_RS01370 or B2258_RS05905 or B2258_RS04545). MetaNetX MNXR66728.
- L-alanyl-L-glutamine [extracellular space] + ATP [cytosol] + H2O [cytosol] → ADP [cytosol] + L-alanyl-L-glutamine [cytosol] + H+ [cytosol] + phosphate [cytosol]. L-alanyl-L-glutamine transport via ABC system, encoded by (B2258_RS00710 or B2258_RS02440) or B2258_RS09265 or (B2258_RS04545 or B2258_RS05905 or B2258_RS02565 or B2258_RS01370). MetaNetX MNXR66733.
- L-alanyl-L-glutamate [extracellular space] + ATP [cytosol] + H2O [cytosol] → ADP [cytosol] + L-alanyl-L-glutamate [cytosol] + H+ [cytosol] + phosphate [cytosol]. L-alanyl-L-glutamate transport via ABC system, encoded by (B2258_RS02440 or B2258_RS00710) or B2258_RS09265 or (B2258_RS01370 or B2258_RS02565 or B2258_RS04545 or B2258_RS05905). MetaNetX MNXR27782.
- L-alanylglycine [extracellular space] + ATP [cytosol] + H2O [cytosol] → ADP [cytosol] + L-alanylglycine [cytosol] + H+ [cytosol] + phosphate [cytosol]. L-alanylglycine transport via ABC system, encoded by (B2258_RS02440 or B2258_RS00710) or B2258_RS09265 or (B2258_RS02565 or B2258_RS01370 or B2258_RS05905 or B2258_RS04545). MetaNetX MNXR66734.
- L-alanyl-L-histidine [extracellular space] + ATP [cytosol] + H2O [cytosol] → ADP [cytosol] + L-alanyl-L-histidine [cytosol] + H+ [cytosol] + phosphate [cytosol]. L-alanyl-L-histidine transport via ABC system, encoded by (B2258_RS02440 or B2258_RS00710) or B2258_RS09265 or (B2258_RS02565 or B2258_RS01370 or B2258_RS05905 or B2258_RS04545). MetaNetX MNXR66735.
- L-alanyl-L-leucine [extracellular space] + ATP [cytosol] + H2O [cytosol] → ADP [cytosol] + L-alanyl-L-leucine [cytosol] + H+ [cytosol] + phosphate [cytosol]. L-alanyl-L-leucine transport via ABC system, encoded by (B2258_RS02440 or B2258_RS00710) or B2258_RS09265 or (B2258_RS04545 or B2258_RS05905 or B2258_RS01370 or B2258_RS02565). MetaNetX MNXR66736.
- L-alanyl-L-threonine [extracellular space] + ATP [cytosol] + H2O [cytosol] → ADP [cytosol] + L-alanyl-L-threonine [cytosol] + H+ [cytosol] + phosphate [cytosol]. L-alanyl-L-threonine transport via ABC system, encoded by (B2258_RS00710 or B2258_RS02440) or B2258_RS09265 or (B2258_RS02565 or B2258_RS01370 or B2258_RS04545 or B2258_RS05905). MetaNetX MNXR79909.
- L-alanine [extracellular space] + H+ [extracellular space] ⇌ L-alanine [cytosol] + H+ [cytosol]. L-Alanine Reversible Transport via Proton Symport, no gene assigned. MetaNetX MNXR95704.
- Arbutin [extracellular space] + Phosphoenolpyruvate [cytosol] → Arbutin 6-phosphate [cytosol] + Pyruvate [cytosol]. arbutin transport via PEP:Pyr PTS, encoded by B2258_RS08070 and B2258_RS08070 and unknown gene and B2258_RS08070 and B2258_RS00790. MetaNetX MNXR27756.
- L-arabinose [extracellular space] + ATP [cytosol] + H2O [cytosol] → ADP [cytosol] + L-arabinose [cytosol] + H+ [cytosol] + phosphate [cytosol]. L-arabinose transport via ABC system (EC 3.6.3.17), encoded by (B2258_RS09445 or B2258_RS09375) and B2258_RS09435 and B2258_RS09440. MetaNetX MNXR774.
- L-arabinose [extracellular space] + H+ [extracellular space] ⇌ L-arabinose [cytosol] + H+ [cytosol]. L-arabinose transport via proton symport, encoded by B2258_RS01915 or B2258_RS01935. MetaNetX MNXR775.
- L-arginine [extracellular space] + H+ [extracellular space] → L-arginine [cytosol] + H+ [cytosol]. L arginine transport in via proton symport, encoded by B2258_RS05315 or B2258_RS05105. MetaNetX MNXR786.
- L-aspartate [extracellular space] + H+ [extracellular space] ⇌ L-aspartate [cytosol] + H+ [cytosol]. L-aspartate reversible transport via proton symport, no gene assigned. MetaNetX MNXR873.
- Cholate [extracellular space] + H+ [extracellular space] ⇌ Cholate [cytosol] + H+ [cytosol]. Bile acid transport, cholate, no gene assigned.
- chenodeoxycholate [extracellular space] + H+ [extracellular space] ⇌ chenodeoxycholate [cytosol] + H+ [cytosol]. Bile acid transport, chenodeoxycholate, no gene assigned.
- ATP [cytosol] + Biotin [extracellular space] + H2O [cytosol] → ADP [cytosol] + Biotin [cytosol] + H+ [cytosol] + phosphate [cytosol]. Biotin transport via ABC system, encoded by B2258_RS08770. MetaNetX MNXR27598.
- calcium(2+) [extracellular space] + H+ [cytosol] → calcium(2+) [cytosol] + H+ [extracellular space]. Calcium transport via proton antiport, irreversible, no gene assigned. MetaNetX MNXR1036.
- Cob(I)alamin [cytosol] → Cob(I)alamin [extracellular space]. Cobalamin secretion, no gene assigned.
- ATP [cytosol] + Cadmium [cytosol] + H2O [cytosol] → ADP [cytosol] + Cadmium [extracellular space] + H+ [cytosol] + phosphate [cytosol]. cadmium transport out via ABC system (EC 3.6.3.3, 3.6.3.46), encoded by B2258_RS01240 or B2258_RS09555. MetaNetX MNXR19981.
- Cadmium [cytosol] + H+ [extracellular space] + potassium [extracellular space] ⇌ Cadmium [extracellular space] + H+ [cytosol] + potassium [cytosol]. cadmium transport out via antiport, reversible, encoded by B2258_RS06250. MetaNetX MNXR79902.
- potassium [extracellular space] ⇌ potassium [cytosol]. potassium transport via uniport reversible (facilitated diffusion), no gene assigned. MetaNetX MNXR3189.
- H+ [extracellular space] + potassium [extracellular space] + Zinc [cytosol] ⇌ H+ [cytosol] + potassium [cytosol] + Zinc [extracellular space]. Zinc transport out via antiport, encoded by B2258_RS06250. MetaNetX MNXR27629.
- ATP [cytosol] + H2O [cytosol] + Zinc [extracellular space] → ADP [cytosol] + H+ [cytosol] + phosphate [cytosol] + Zinc [cytosol]. zinc transport via ABC system (EC 3.6.3.5), encoded by (B2258_RS03615 or B2258_RS02680) and B2258_RS03605 and B2258_RS03610. MetaNetX MNXR5385.
- ATP [cytosol] + Cellotetrose [extracellular space] + H2O [cytosol] → ADP [cytosol] + Cellotetrose [cytosol] + H+ [cytosol] + phosphate [cytosol]. Cellotetraose transport via ATP transporter, no gene assigned.
- ATP [cytosol] + L-cysteinylglycine [extracellular space] + H2O [cytosol] → ADP [cytosol] + L-cysteinylglycine [cytosol] + H+ [cytosol] + phosphate [cytosol]. L-cysteinylglycine transport via ABC system, encoded by (B2258_RS00710 or B2258_RS02440) or B2258_RS09265 or (B2258_RS02565 or B2258_RS01370 or B2258_RS04545 or B2258_RS05905). MetaNetX MNXR1130.
- CO2 [extracellular space] ⇌ CO2 [cytosol]. CO2 Transporter via Diffusion, no gene assigned. MetaNetX MNXR96810.
- Co2+ [cytosol] ⇌ Co2+ [extracellular space]. cobalt transport in/out via permease (no H+), encoded by B2258_RS05540. MetaNetX MNXR82021.
- L-cysteine [extracellular space] + H+ [extracellular space] ⇌ L-cysteine [cytosol] + H+ [cytosol]. L-cysteine reversible transport via proton symport, no gene assigned.
- meso-2,6-Diaminoheptanedioate [extracellular space] + ATP [cytosol] + H2O [cytosol] → meso-2,6-Diaminoheptanedioate [cytosol] + ADP [cytosol] + H+ [cytosol] + phosphate [cytosol]. M-diaminopimelic acid ABC transport, no gene assigned. MetaNetX MNXR1433.
- deoxycholic acid [cytosol] + H+ [cytosol] ⇌ deoxycholic acid [extracellular space] + H+ [extracellular space]. Deoxycholate exporter, no gene assigned.
- ATP [cytosol] + Dextrin [extracellular space] + H2O [cytosol] → ADP [cytosol] + Dextrin [cytosol] + H+ [cytosol] + phosphate [cytosol]. Dextrin uptake via ABC transporter, no gene assigned.
- ATP [cytosol] + 2-deoxy-D-ribose [extracellular space] + H2O [cytosol] → ADP [cytosol] + 2-deoxy-D-ribose [cytosol] + H+ [cytosol] + phosphate [cytosol]. Deoxyribose transport via ABC system, encoded by unknown gene and B2258_RS07000 and B2258_RS06990 and B2258_RS06995. MetaNetX MNXR53371.
- Ethanol [extracellular space] + H+ [extracellular space] ⇌ Ethanol [cytosol] + H+ [cytosol]. ethanol reversible transport via proton symport, no gene assigned.
- ATP [cytosol] + Fe2+ [extracellular space] + H2O [cytosol] → ADP [cytosol] + Fe2+ [cytosol] + H+ [cytosol] + phosphate [cytosol]. iron (II) transport via ABC system, no gene assigned. MetaNetX MNXR2211.
- ATP [cytosol] + Fe3+ [extracellular space] + H2O [cytosol] → ADP [cytosol] + Fe3+ [cytosol] + H+ [cytosol] + phosphate [cytosol]. iron (III) transport via ABC system (EC 3.6.3.30), no gene assigned. MetaNetX MNXR2227.
- Folate [cytosol] → Folate [extracellular space]. Folate secretion, no gene assigned.
- Formate [extracellular space] ⇌ Formate [cytosol]. formate transport via diffusion, no gene assigned.
- D-Fructose [extracellular space] + Phosphoenolpyruvate [cytosol] → D-Fructose 1-phosphate [cytosol] + Pyruvate [cytosol]. D-fructose transport via PEP:Pyr PTS, encoded by B2258_RS00790 and B2258_RS06830 and (B2258_RS06840 or B2258_RS06830) and unknown gene and B2258_RS06830. MetaNetX MNXR82881.
- D-Fructose [extracellular space] ⇌ D-Fructose [cytosol]. Transport of D-Fructose via Uniport, no gene assigned. MetaNetX MNXR99663.
- 2 L-fucose [extracellular space] + H+ [extracellular space] ⇌ 2 L-fucose [cytosol] + H+ [cytosol]. L-fucose transport via proton symport (2 per proton), no gene assigned.
- Fumarate [extracellular space] + H+ [extracellular space] → Fumarate [cytosol] + H+ [cytosol]. fumarate irreversible transport via symport, no gene assigned.
- D-Galactosamine [extracellular space] + H+ [extracellular space] ⇌ D-Galactosamine [cytosol] + H+ [cytosol]. galactosamine transport (proton symport), no gene assigned.
- galactitol [extracellular space] + Phosphoenolpyruvate [cytosol] → Galactitol 1-phosphate [cytosol] + Pyruvate [cytosol]. Galactitol transport via PEP:Pyr PTS, encoded by unknown genes and B2258_RS00790 and unknown gene. MetaNetX MNXR2532.
- ATP [cytosol] + D-Galactose [extracellular space] + H2O [cytosol] → ADP [cytosol] + D-Galactose [cytosol] + H+ [cytosol] + phosphate [cytosol]. D-galactose transport via ABC system (EC 3.6.3.17), no gene assigned. MetaNetX MNXR50923.
- D-Galactose [extracellular space] + 2 H+ [extracellular space] ⇌ D-Galactose [cytosol] + 2 H+ [cytosol]. D-Galactose Transport via Proton Symport, encoded by B2258_RS01915 or B2258_RS01935. MetaNetX MNXR100027.
- D-Glucosamine [extracellular space] + Phosphoenolpyruvate [cytosol] → D-Glucosamine 6-phosphate [cytosol] + Pyruvate [cytosol]. D-glucosamine transport via PEP:Pyr PTS, encoded by B2258_RS00790 and unknown gene. MetaNetX MNXR2545.
- ATP [cytosol] + D-glucose [extracellular space] + H2O [cytosol] → ADP [cytosol] + D-glucose [cytosol] + H+ [cytosol] + phosphate [cytosol]. D-glucose transport via ABC system (EC 3.6.3.17), encoded by B2258_RS09435 and (B2258_RS09445 or B2258_RS09375) and B2258_RS09440. MetaNetX MNXR93922.
- D-glucose [extracellular space] + Phosphoenolpyruvate [cytosol] → D-Glucose 6-phosphate [cytosol] + Pyruvate [cytosol]. D-glucose transport via PEP:Pyr PTS, encoded by (B2258_RS00790 and unknown genes or ((B2258_RS08935 or B2258_RS09505) and (B2258_RS09505 or B2258_RS08935)). MetaNetX MNXR93928.
- L-glutamate [extracellular space] + H+ [extracellular space] ⇌ L-glutamate [cytosol] + H+ [cytosol]. L-glutamate transport via proton symport, reversible, no gene assigned. MetaNetX MNXR31615.
- ATP [cytosol] + Glycyl-L-asparagine [extracellular space] + H2O [cytosol] → ADP [cytosol] + Glycyl-L-asparagine [cytosol] + H+ [cytosol] + phosphate [cytosol]. Glycyl-L-asparagine transport via ABC system, encoded by (B2258_RS02440 or B2258_RS00710) or B2258_RS09265 or (B2258_RS02565 or B2258_RS01370 or B2258_RS05905 or B2258_RS04545). MetaNetX MNXR66738.
- ATP [cytosol] + Glycyl-L-aspartate [extracellular space] + H2O [cytosol] → ADP [cytosol] + Glycyl-L-aspartate [cytosol] + H+ [cytosol] + phosphate [cytosol]. Glycyl-L-aspartate transport via ABC system, encoded by (B2258_RS00710 or B2258_RS02440) or B2258_RS09265 or (B2258_RS01370 or B2258_RS02565 or B2258_RS05905 or B2258_RS04545). MetaNetX MNXR66732.
- ATP [cytosol] + Glycerol 3-phosphate [extracellular space] + H2O [cytosol] → ADP [cytosol] + Glycerol 3-phosphate [cytosol] + H+ [cytosol] + phosphate [cytosol]. sn-Glycerol 3-phosphate transport via ABC system (EC 3.6.3.20), encoded by B2258_RS02885 or B2258_RS02890. MetaNetX MNXR2750.
- ATP [cytosol] + Gly-Cys [extracellular space] + H2O [cytosol] → ADP [cytosol] + Gly-Cys [cytosol] + H+ [cytosol] + phosphate [cytosol]. Gly-Cys ABC transporter, encoded by (B2258_RS02440 or B2258_RS00710) or B2258_RS09265 or (B2258_RS05905 or B2258_RS04545 or B2258_RS01370 or B2258_RS02565). MetaNetX MNXR29608.
- Glycerol [cytosol] ⇌ Glycerol [extracellular space]. Glycerol Transport via Channel, encoded by B2258_RS01235. MetaNetX MNXR100343.
- ATP [cytosol] + Glycyl-L-glutamine [extracellular space] + H2O [cytosol] → ADP [cytosol] + Glycyl-L-glutamine [cytosol] + H+ [cytosol] + phosphate [cytosol]. Glycyl-L-glutamine transport via ABC system, encoded by (B2258_RS00710 or B2258_RS02440) or B2258_RS09265 or (B2258_RS04545 or B2258_RS05905 or B2258_RS02565 or B2258_RS01370). MetaNetX MNXR66739.
- ATP [cytosol] + Glycyl-L-glutamate [extracellular space] + H2O [cytosol] → ADP [cytosol] + Glycyl-L-glutamate [cytosol] + H+ [cytosol] + phosphate [cytosol]. Glycyl-L-glutamate transport via ABC system, encoded by (B2258_RS02440 or B2258_RS00710) or B2258_RS09265 or (B2258_RS02565 or B2258_RS01370 or B2258_RS05905 or B2258_RS04545). MetaNetX MNXR66729.
- Glycylleucine [extracellular space] + H+ [extracellular space] → Glycylleucine [cytosol] + H+ [cytosol]. Transport of Glycylleucine by the Apical Pept1 Amino Acid Transporters, encoded by (B2258_RS00710 or B2258_RS02440) or B2258_RS09265 or (B2258_RS01370 or B2258_RS02565 or B2258_RS04545 or B2258_RS05905). MetaNetX MNXR100350.
- ATP [cytosol] + Glycyl-L-methionine [extracellular space] + H2O [cytosol] → ADP [cytosol] + Glycyl-L-methionine [cytosol] + H+ [cytosol] + phosphate [cytosol]. Glycyl-L-methionine transport via ABC system, encoded by (B2258_RS02440 or B2258_RS00710) or B2258_RS09265 or (B2258_RS01370 or B2258_RS02565 or B2258_RS05905 or B2258_RS04545). MetaNetX MNXR66730.
- ATP [cytosol] + Glycylphenylalanine [extracellular space] + H2O [cytosol] → ADP [cytosol] + Glycylphenylalanine [cytosol] + H+ [cytosol] + phosphate [cytosol]. Glycyl-L-phenylalanine transport via ABC system, encoded by (B2258_RS00710 or B2258_RS02440) or B2258_RS09265 or (B2258_RS01370 or B2258_RS02565 or B2258_RS05905 or B2258_RS04545). MetaNetX MNXR29610.
- ATP [cytosol] + Glycylproline [extracellular space] + H2O [cytosol] → ADP [cytosol] + Glycylproline [cytosol] + H+ [cytosol] + phosphate [cytosol]. Glycyl-L-proline transport via ABC system, encoded by (B2258_RS02440 or B2258_RS00710) or B2258_RS09265 or (B2258_RS05905 or B2258_RS04545 or B2258_RS01370 or B2258_RS02565). MetaNetX MNXR27780.
- ATP [cytosol] + Glycyl-L-tyrosine [extracellular space] + H2O [cytosol] → ADP [cytosol] + Glycyl-L-tyrosine [cytosol] + H+ [cytosol] + phosphate [cytosol]. Glycyl-L-tyrosine transport via ABC system, encoded by (B2258_RS00710 or B2258_RS02440) or B2258_RS09265 or (B2258_RS05905 or B2258_RS04545 or B2258_RS02565 or B2258_RS01370). MetaNetX MNXR29611.
- H2O [extracellular space] ⇌ H2O [cytosol]. H2O Transport via Diffusion, no gene assigned. MetaNetX MNXR98641.
- ATP [cytosol] + H2O [cytosol] + Protoheme [extracellular space] → ADP [cytosol] + H+ [cytosol] + Protoheme [cytosol] + phosphate [cytosol]. Heme transport via ABC system (EC 3.6.3.41), no gene assigned. MetaNetX MNXR76153.
- ATP [cytosol] + H2O [cytosol] + Hg2+ [cytosol] → ADP [cytosol] + H+ [cytosol] + Hg2+ [extracellular space] + phosphate [cytosol]. Mercury (Hg+2) ABC transporter, encoded by B2258_RS09555 or B2258_RS01240. MetaNetX MNXR2956.
- H+ [extracellular space] + L-histidine [extracellular space] ⇌ H+ [cytosol] + L-histidine [cytosol]. L-histidine reversible transport via proton symport, no gene assigned. MetaNetX MNXR2972.
- Hypoxanthine [extracellular space] ⇌ Hypoxanthine [cytosol]. Hypoxanthine Transport, encoded by B2258_RS08515. MetaNetX MNXR100749.
- ATP [cytosol] + H2O [cytosol] + L-isoleucine [extracellular space] → ADP [cytosol] + H+ [cytosol] + L-isoleucine [cytosol] + phosphate [cytosol]. L-isoleucine transport via ABC system, encoded by B2258_RS07290 or B2258_RS07310 or B2258_RS07300 or B2258_RS07295 or B2258_RS07305. MetaNetX MNXR3094.
- H+ [extracellular space] + L-isoleucine [extracellular space] ⇌ H+ [cytosol] + L-isoleucine [cytosol]. L-isoleucine reversible transport via proton symport, encoded by B2258_RS04845. MetaNetX MNXR3095.
- ATP [cytosol] + H2O [cytosol] + Isomaltose, Brachiose [extracellular space] → ADP [cytosol] + H+ [cytosol] + Isomaltose, Brachiose [cytosol] + phosphate [cytosol]. Isomaltose transport via ABC system, no gene assigned.
- lithocholate [cytosol] + H+ [cytosol] ⇌ lithocholate [extracellular space] + H+ [extracellular space]. Lithocholate exporter, no gene assigned.
- ATP [cytosol] + H2O [cytosol] + Lactose [extracellular space] → ADP [cytosol] + H+ [cytosol] + Lactose [cytosol] + phosphate [cytosol]. lactose transport via ABC system (import), no gene assigned. MetaNetX MNXR3207.
- ATP [cytosol] + H2O [cytosol] + L-leucine [extracellular space] → ADP [cytosol] + H+ [cytosol] + L-leucine [cytosol] + phosphate [cytosol]. L-leucine transport via ABC system, encoded by B2258_RS07290 or B2258_RS07310 or B2258_RS07300 or B2258_RS07295 or B2258_RS07305. MetaNetX MNXR3222.
- H+ [extracellular space] + L-leucine [extracellular space] ⇌ H+ [cytosol] + L-leucine [cytosol]. L-leucine reversible transport via proton symport, encoded by B2258_RS04845. MetaNetX MNXR3223.
- linoleate [extracellular space] ⇌ linoleate [cytosol]. Linoleic Acid (N-C18:2) Transport in via Diffusion, no gene assigned. MetaNetX MNXR101107.
- H+ [extracellular space] + L-lysine [extracellular space] ⇌ H+ [cytosol] + L-lysine [cytosol]. L-lysine reversible transport via proton symport, no gene assigned. MetaNetX MNXR3355.
- H+ [extracellular space] + L-lactate [extracellular space] ⇌ H+ [cytosol] + L-lactate [cytosol]. L-Lactate Reversible Transport via Proton Symport, no gene assigned. MetaNetX MNXR101277.
- ATP [cytosol] + H2O [cytosol] + Maltohexaose [extracellular space] → ADP [cytosol] + H+ [cytosol] + Maltohexaose [cytosol] + phosphate [cytosol]. maltohexaose transport via ABC system, encoded by B2258_RS00505 or B2258_RS00510 or B2258_RS09560 or B2258_RS00500. MetaNetX MNXR55687.
- ATP [cytosol] + H2O [cytosol] + maltotriose [extracellular space] → ADP [cytosol] + H+ [cytosol] + maltotriose [cytosol] + phosphate [cytosol]. Maltotriose transport via ABC system (EC 3.6.3), encoded by B2258_RS00510 and B2258_RS00505 and B2258_RS09560 and B2258_RS00500. MetaNetX MNXR55689.
- ATP [cytosol] + H2O [cytosol] + Maltose [extracellular space] → ADP [cytosol] + H+ [cytosol] + Maltose [cytosol] + phosphate [cytosol]. maltose transport via ABC system (EC 3.6.3.19), encoded by B2258_RS09560 or ((B2258_RS09445 or B2258_RS09375) and B2258_RS09435 and B2258_RS09440) or (B2258_RS00505 and B2258_RS00510 and B2258_RS00500). MetaNetX MNXR3403.
- Maltose [extracellular space] + Phosphoenolpyruvate [cytosol] → Maltose 6-phosphate [cytosol] + Pyruvate [cytosol]. maltose transport via PEP:Pyr PTS, encoded by (B2258_RS09505 or B2258_RS08935) and unknown gene and (B2258_RS08935 or B2258_RS09505) and B2258_RS00790. MetaNetX MNXR3404.
- ATP [cytosol] + H2O [cytosol] + mannotriose (beta-1,4) [extracellular space] → ADP [cytosol] + H+ [cytosol] + mannotriose (beta-1,4) [cytosol] + phosphate [cytosol]. mannotriose transport via ABC transporter, no gene assigned.
- ATP [cytosol] + H2O [cytosol] + D-Mannose [extracellular space] → ADP [cytosol] + H+ [cytosol] + D-Mannose [cytosol] + phosphate [cytosol]. mannose transport via ABC transporter, no gene assigned.
- D-Mannose [extracellular space] + Phosphoenolpyruvate [cytosol] → D-Mannose 6-phosphate [cytosol] + Pyruvate [cytosol]. D-mannose transport via PEP:Pyr PTS, encoded by unknown gene and B2258_RS00790 and unknown genes. MetaNetX MNXR3429.
- ATP [cytosol] + H2O [cytosol] + Melibiose [extracellular space] → ADP [cytosol] + H+ [cytosol] + Melibiose [cytosol] + phosphate [cytosol]. melibiose transport via ABC system (import), no gene assigned.
- ATP [cytosol] + H2O [cytosol] + L-methionyl-L-alanine [extracellular space] → ADP [cytosol] + H+ [cytosol] + L-methionyl-L-alanine [cytosol] + phosphate [cytosol]. L-methionyl-L-alanine transport via ABC system, encoded by (B2258_RS02440 or B2258_RS00710) or B2258_RS09265 or (B2258_RS01370 or B2258_RS02565 or B2258_RS04545 or B2258_RS05905). MetaNetX MNXR79907.
- ATP [cytosol] + H2O [cytosol] + D-Methionine [extracellular space] → ADP [cytosol] + H+ [cytosol] + D-Methionine [cytosol] + phosphate [cytosol]. D-methionine transport via ABC system, encoded by B2258_RS03805 and B2258_RS03795 and unknown gene. MetaNetX MNXR3489.
- ATP [cytosol] + H2O [cytosol] + L-Methionine Sulfoxide [extracellular space] → ADP [cytosol] + H+ [cytosol] + L-Methionine Sulfoxide [cytosol] + phosphate [cytosol]. L-methionine S-oxide transport via ABC system, encoded by B2258_RS03805 and unknown gene and B2258_RS03795. MetaNetX MNXR3496.
- ATP [cytosol] + H2O [cytosol] + L-methionine-R-sulfoxide [extracellular space] → ADP [cytosol] + H+ [cytosol] + L-methionine-R-sulfoxide [cytosol] + phosphate [cytosol]. L-methionine R-oxide transport via ABC system, encoded by B2258_RS03795 and unknown gene and B2258_RS03805. MetaNetX MNXR27805.
- ATP [cytosol] + H2O [cytosol] + L-methionine [extracellular space] → ADP [cytosol] + H+ [cytosol] + L-methionine [cytosol] + phosphate [cytosol]. L-methionine transport via ABC system, encoded by B2258_RS03805 and unknown gene and B2258_RS03795. MetaNetX MNXR3503.
- Menaquinone 7 [extracellular space] → Menaquinone 7 [cytosol]. Menaquinone secretion (menaquinone 7), no gene assigned. MetaNetX MNXR80882.
- D-Mannitol [extracellular space] + Phosphoenolpyruvate [cytosol] → D-Mannitol 1-phosphate [cytosol] + Pyruvate [cytosol]. mannitol transport via PEP:Pyr PTS, encoded by unknown genes and B2258_RS00790. MetaNetX MNXR38088.
- H+ [extracellular space] + Mn2+ [extracellular space] → H+ [cytosol] + Mn2+ [cytosol]. manganese transport in via proton symport, encoded by B2258_RS01980. MetaNetX MNXR69476.
- 5-Methyltetrahydrofolate [cytosol] → 5-Methyltetrahydrofolate [extracellular space]. Transport of Thf, Extracellular, no gene assigned.
- H+ [cytosol] + Nicotinate [cytosol] ⇌ H+ [extracellular space] + Nicotinate [extracellular space]. Nicotinic acid transport by proton symport reversible, no gene assigned.
- H+ [extracellular space] + Sodium [cytosol] ⇌ H+ [cytosol] + Sodium [extracellular space]. Sodium Proton Antiporter (H:Na Is 1:1), encoded by B2258_RS03890 or B2258_RS09465 or (unknown gene and B2258_RS09465). MetaNetX MNXR101803.
- Ammonium [extracellular space] ⇌ Ammonium [cytosol]. Transport of Ammonium ion (EC 3.2.1.18), no gene assigned. MetaNetX MNXR82602.
- O2 [extracellular space] → O2 [cytosol]. O2 transport in via diffusion, no gene assigned.
- H+ [extracellular space] + Orotate [extracellular space] → H+ [cytosol] + Orotate [cytosol]. Orotate Transporter, no gene assigned.
- ATP [cytosol] + H2O [cytosol] + Lead [cytosol] → ADP [cytosol] + H+ [cytosol] + Lead [extracellular space] + phosphate [cytosol]. Lead (Pb+2) ABC transporter, encoded by B2258_RS01240 or B2258_RS09555. MetaNetX MNXR94339.
- H+ [extracellular space] + L-phenylalanine [extracellular space] ⇌ H+ [cytosol] + L-phenylalanine [cytosol]. L-phenylalanine reversible transport via proton symport, encoded by B2258_RS09350 and unknown gene. MetaNetX MNXR29122.
- ATP [cytosol] + H2O [cytosol] + phosphate [extracellular space] → ADP [cytosol] + H+ [cytosol] + 2 phosphate [cytosol]. phosphate transport via ABC system (EC 3.6.3.27), encoded by B2258_RS08525 and B2258_RS08530 and B2258_RS08520 and B2258_RS08535. MetaNetX MNXR4293.
- H+ [extracellular space] + phosphate [extracellular space] ⇌ H+ [cytosol] + phosphate [cytosol]. Transport of Orthophosphate (EC 3.2.1.18), encoded by B2258_RS02900 or B2258_RS04180. MetaNetX MNXR4295.
- ATP [cytosol] + H2O [cytosol] + (R)-Pantothenate [extracellular space] → ADP [cytosol] + H+ [cytosol] + phosphate [cytosol] + (R)-Pantothenate [cytosol]. Pantothenate transport via ECF transporter, no gene assigned.
- H+ [cytosol] + Diphosphate [cytosol] → H+ [extracellular space] + Diphosphate [extracellular space]. Diphosphate export via proton symport, encoded by B2258_RS04180 or B2258_RS02900. MetaNetX MNXR29077.
- Sodium [extracellular space] + L-proline [extracellular space] ⇌ Sodium [cytosol] + L-proline [cytosol]. proline transporter, encoded by B2258_RS00190. MetaNetX MNXR4455.
- Pyridoxamine [extracellular space] ⇌ Pyridoxamine [cytosol]. Transport of Pyridoxamine via Diffusion, no gene assigned. MetaNetX MNXR103358.
- Pyridoxine [extracellular space] ⇌ Pyridoxine [cytosol]. Transport of Pyridoxine via Diffusion, no gene assigned. MetaNetX MNXR103364.
- Pyridoxal [extracellular space] ⇌ Pyridoxal [cytosol]. Transport of Pyridoxal, no gene assigned. MetaNetX MNXR103370.
- ATP [cytosol] + H2O [cytosol] + Raffinose [extracellular space] → ADP [cytosol] + H+ [cytosol] + phosphate [cytosol] + Raffinose [cytosol]. raffinose transport via ABC system (import), no gene assigned.
- H+ [extracellular space] + Riboflavin [extracellular space] ⇌ H+ [cytosol] + Riboflavin [cytosol]. riboflavin transport in via proton symport reversible, encoded by B2258_RS06535. MetaNetX MNXR4624.
- Phosphoenolpyruvate [cytosol] + Salicin [extracellular space] → Pyruvate [cytosol] + Salicin 6-phosphate [cytosol]. salicin transport via PEP:Pyr PTS, encoded by B2258_RS08070 and unknown gene and B2258_RS08070 and B2258_RS08070 and B2258_RS00790. MetaNetX MNXR55898.
- Phosphoenolpyruvate [cytosol] + D-glucitol [extracellular space] → Pyruvate [cytosol] + D-Sorbitol 6-phosphate [cytosol]. D sorbitol transport via PEPPyr PTS, encoded by B2258_RS00790 and unknown genes. MetaNetX MNXR4785.
- H+ [extracellular space] + L-serine [extracellular space] ⇌ H+ [cytosol] + L-serine [cytosol]. L-serine reversible transport via proton symport, no gene assigned. MetaNetX MNXR104352.
- H+ [extracellular space] + sulfate [extracellular space] ⇌ H+ [cytosol] + sulfate [cytosol]. sulfate transport in via proton symport, no gene assigned. MetaNetX MNXR4870.
- ATP [cytosol] + H2O [cytosol] + Spermidine [extracellular space] → ADP [cytosol] + H+ [cytosol] + phosphate [cytosol] + Spermidine [cytosol]. spermidine transport via ABC system (EC 3.6.3.31), no gene assigned. MetaNetX MNXR29075.
- ATP [cytosol] + H2O [cytosol] + Stachyose [extracellular space] → ADP [cytosol] + H+ [cytosol] + phosphate [cytosol] + Stachyose [cytosol]. stachyose transport via ABC system (import), no gene assigned.
- H+ [extracellular space] + Succinate [extracellular space] ⇌ H+ [cytosol] + Succinate [cytosol]. succinate transport via proton symport, no gene assigned. MetaNetX MNXR4949.
- Phosphoenolpyruvate [cytosol] + Sucrose [extracellular space] → Pyruvate [cytosol] + Sucrose 6-phosphate [cytosol]. sucrose transport via PEP:Pyr PTS (EC 2.7.1.69), encoded by unknown genes and B2258_RS00790. MetaNetX MNXR4963.
- 5,6,7,8-Tetrahydrofolate [cytosol] → 5,6,7,8-Tetrahydrofolate [extracellular space]. Tetrahydrofolate secretion, no gene assigned.
- H+ [extracellular space] + L-threonine [extracellular space] ⇌ H+ [cytosol] + L-threonine [cytosol]. L-threonine reversible transport via proton symport, no gene assigned. MetaNetX MNXR5067.
- Phosphoenolpyruvate [cytosol] + Trehalose [extracellular space] → Pyruvate [cytosol] + alpha,alpha-Trehalose 6-phosphate [cytosol]. trehalose transport via PEP:Pyr PTS (EC 2.7.1.69), encoded by unknown genes and B2258_RS00790. MetaNetX MNXR5126.
- H+ [extracellular space] + L-tryptophan [extracellular space] ⇌ H+ [cytosol] + L-tryptophan [cytosol]. L-tryptophan reversible transport via proton symport, encoded by B2258_RS09350. MetaNetX MNXR5145.
- H+ [extracellular space] + L-tyrosine [extracellular space] ⇌ H+ [cytosol] + L-tyrosine [cytosol]. L-tyrosine reversible transport via proton symport, encoded by B2258_RS09350. MetaNetX MNXR5180.
- Urea [extracellular space] ⇌ Urea [cytosol]. Urea Transport via Facilitate Diffusion, no gene assigned. MetaNetX MNXR105156.
- ATP [cytosol] + H2O [cytosol] + L-valine [extracellular space] → ADP [cytosol] + H+ [cytosol] + phosphate [cytosol] + L-valine [cytosol]. L-valine transport via ABC system, encoded by B2258_RS07290 or B2258_RS07310 or B2258_RS07300 or B2258_RS07295 or B2258_RS07305. MetaNetX MNXR5322.
- H+ [extracellular space] + L-valine [extracellular space] ⇌ H+ [cytosol] + L-valine [cytosol]. L-valine reversible transport via proton symport, encoded by B2258_RS04845. MetaNetX MNXR5323.
- H+ [extracellular space] + Xanthine [extracellular space] ⇌ H+ [cytosol] + Xanthine [cytosol]. xanthine transport in via proton symport, encoded by B2258_RS04260 or B2258_RS00550. MetaNetX MNXR5350.
- ATP [cytosol] + H2O [cytosol] + Xylooligosaccharide, xylotetraose [extracellular space] → ADP [cytosol] + H+ [cytosol] + phosphate [cytosol] + Xylooligosaccharide, xylotetraose [cytosol]. Xylotetraose transport via ABC system, no gene assigned.
- aldehydo-D-xylose [extracellular space] ⇌ aldehydo-D-xylose [cytosol]. D-Xylose Reversible Transport, encoded by (B2258_RS01935 or B2258_RS01915) or (B2258_RS04110 and unknown gene). MetaNetX MNXR105270.
- Chloride [extracellular space] ⇌ Chloride [cytosol]. Major Facilitator(MFS) TCDB:2.A.1.14.6, encoded by B2258_RS00415 or B2258_RS03850. MetaNetX MNXR1218.
- Adenosylcobalamin [cytosol] → Adenosylcobalamin [extracellular space]. Release of B12 by SIMPle Diffusion, no gene assigned.
- Adenosylcobalamin [extracellular space] → Adenosylcobalamin [cytosol]. Transport of Adenosylcobalamin into the Intestine, no gene assigned.
- ATP [cytosol] + Cu2+ [extracellular space] + H2O [cytosol] → ADP [cytosol] + Cu2+ [cytosol] + H+ [cytosol] + phosphate [cytosol]. Copper transport via ABC system (EC 3.6.3.4), encoded by B2258_RS09555 or B2258_RS01240. MetaNetX MNXR19990.
- ATP [cytosol] + Cu2+ [cytosol] + H2O [cytosol] → ADP [cytosol] + Cu2+ [extracellular space] + H+ [cytosol] + phosphate [cytosol]. Copper export via ATPase (EC 3.6.3, 3.6.3.4), encoded by B2258_RS09555 or B2258_RS01240. MetaNetX MNXR19990.
- ATP [cytosol] + H2O [cytosol] + magnesium [extracellular space] → ADP [cytosol] + H+ [cytosol] + magnesium [cytosol] + phosphate [cytosol]. magnesium transport via ABC system (EC 3.6.3.2), no gene assigned. MetaNetX MNXR3513.
- magnesium [cytosol] ⇌ magnesium [extracellular space]. magnesium transport in/out via permease (no H+), encoded by B2258_RS05540. MetaNetX MNXR3516.
- ATP [cytosol] + H2O [cytosol] + D-ribose [cytosol] → ADP [cytosol] + H+ [cytosol] + phosphate [cytosol] + D-ribose [extracellular space]. D-ribose transport out via ABC system, encoded by B2258_RS06995 and unknown gene and B2258_RS06990 and B2258_RS07000. MetaNetX MNXR69860.
- ATP [cytosol] + H2O [cytosol] + D-ribose [extracellular space] → ADP [cytosol] + H+ [cytosol] + phosphate [cytosol] + D-ribose [cytosol]. D-ribose transport via ABC system (EC 3.6.3.17), encoded by B2258_RS06995 and B2258_RS07000 and B2258_RS06990 and unknown gene. MetaNetX MNXR69860.
- ATP [cytosol] + H2O [cytosol] + Thiamin [extracellular space] → ADP [cytosol] + H+ [cytosol] + phosphate [cytosol] + Thiamin [cytosol]. thiamine transport via ABC system, encoded by (B2258_RS01525 and unknown genes and B2258_RS03230 and B2258_RS03225). MetaNetX MNXR5051.
- Thiamin [cytosol] → Thiamin [extracellular space]. Thiamine export via diffusion, no gene assigned.